2420308.3 (emmamglass/Bacterial_Pathogens_GENRE_Database): Transport
Organism: Streptococcus sp. FDAARGOS_520
38 reactions.
The model file names no subsystems; reactions are grouped by the subsystem or pathway that their identifiers have in BiGG, VMH, KEGG or MetaCyc, so a group may be only a fragment of its pathway.

1. Mitochondrial thiamine pyrophosphate carrier 1
   TPP [extracellular] ⇌ TPP [cytosol]

2. Trans-Rxnbwi-115528.Ce
   fe3 [extracellular] ⇌ fe3 [cytosol]

3. Ferric Iron Updtake (Oxidizing), Plasma Membrane
   O2 [extracellular] + 4 H+ [extracellular] + 4 Fe2+ [extracellular] ⇌ 2 H2O [cytosol] + 4 fe3 [cytosol]

4. Fumarate transport via proton symport (3 H)
   3 H+ [extracellular] + Fumarate [extracellular] ⇌ 3 H+ [cytosol] + Fumarate [cytosol]

5. Fe (III) Reductase (methylmenaquinone 7: 2H per 2 e-)
   methymenaquinol 7 [extracellular] + 2 fe3 [extracellular] ⇌ methylmenaquinone 7 [cytosol] + 2 H+ [cytosol] + 2 Fe2+ [cytosol]

6. Co(III) Reductase: S. oneidensis
   methymenaquinol 7 [extracellular] + 2 Co3+ [extracellular] ⇌ 2 H+ [cytosol] + 2 Co2+ [cytosol] + methylmenaquinone 7 [cytosol]

7. cobalt (Co+2) transport via diffusion (extracellular to periplasm)
   Co2+ [extracellular] ⇌ Co2+ [cytosol]

8. Manganese oxide reductase
   2 H+ [extracellular] + methymenaquinol 7 [extracellular] + Manganese(IV) oxide [extracellular] ⇌ 2 H2O [cytosol] + Mn2+ [cytosol] + methylmenaquinone 7 [cytosol]

9. manganese transport in via proton symport, EC 2.A.55.-.-
   Mn2+ [extracellular] + H+ [extracellular] ⇌ Mn2+ [cytosol] + H+ [cytosol]

10. Light_rxn_2
   3 Phosphate [extracellular] + 3 ADP [cytosol] + 14 H+ [extracellular] ⇌ 3 H2O [cytosol] + 3 ATP [cytosol] + 11 H+ [cytosol]

11. carboxymycobactin-Fe3-loading
   carboxymycobactin-T--R8-carbon--final-carbon-is-carboxyl-group [extracellular] + fe3 [extracellular] ⇌ iron-III--chelated-carboxymycobactin-T--R8-carbon--final-carbon-is-carboxyl-group [cytosol]

12. magnesium (Mg+2) transport in/out via proton antiport (periplasm)
   2 H+ [extracellular] + Mg [extracellular] ⇌ 2 H+ [cytosol] + Mg [cytosol]

13. Fumarase
   H2O [extracellular] + Fumarate [extracellular] ⇌ L-Malate [cytosol]

14. Transport of dethiobiotin, mitochondrial
   Dethiobiotin [extracellular] ⇌ Dethiobiotin [cytosol]

15. calcium (Ca+2) transport via diffusion (extracellular to periplasm)
   Ca2+ [extracellular] ⇌ Ca2+ [cytosol]

16. electrogenic potassium:proton antiport
   2 H+ [extracellular] + K+ [extracellular] ⇌ 2 H+ [cytosol] + K+ [cytosol]

17. Cotransport of L-histidine and H+
   2 H+ [extracellular] + 2 L-Histidine [extracellular] ⇌ 2 H+ [cytosol] + 2 L-Histidine [cytosol]

18. ADP:ATP exchange
   Phosphate [extracellular] ⇌ ATP [cytosol] + ADP [cytosol] + Phosphate [cytosol]

19. ATP phosphohydrolase (polar-amino-acid-importing), EC 3.6.3.21
   H2O [extracellular] + ATP [cytosol] + L-Tyrosine [extracellular] → ADP [cytosol] + Phosphate [cytosol] + H+ [cytosol] + L-Tyrosine [cytosol]

20. Trans-Rxnavi-26568.Ce
   O2 [extracellular] ⇌ O2 [cytosol]

21. Chloride/Proton Antiport
   2 Cl- [extracellular] + H+ [extracellular] ⇌ H+ [cytosol] + 2 Cl- [cytosol]

22. Cotransport of L-methionine and H+
   2 L-Methionine [extracellular] + 2 H+ [extracellular] ⇌ 2 L-Methionine [cytosol] + 2 H+ [cytosol]

23. Atp Phosphohydrolase (Polar-Amino-Acid-Importing), EC 3.6.3.21
   L-Lysine [extracellular] + H2O [extracellular] + ATP [cytosol] → ADP [cytosol] + Phosphate [cytosol] + L-Lysine [cytosol] + H+ [cytosol]

24. Cotransport of L-phenylalanine and H+
   2 L-Phenylalanine [extracellular] + 2 H+ [extracellular] ⇌ 2 L-Phenylalanine [cytosol] + 2 H+ [cytosol]

25. Atp Phosphohydrolase (Polar-Amino-Acid-Importing), EC 3.6.3.21
   L-Threonine [extracellular] + H2O [extracellular] + ATP [cytosol] → ADP [cytosol] + Phosphate [cytosol] + H+ [cytosol] + L-Threonine [cytosol]

26. Asparagine/Na+ symporter
   L-Asparagine [extracellular] + Na+ [extracellular] ⇌ L-Asparagine [cytosol] + Na+ [cytosol]

27. L-isoleucine transport via diffusion (extracellular to periplasm)
   L-Isoleucine [extracellular] ⇌ L-Isoleucine [cytosol]

28. Nonpolar-Amino-Acid-Transporting Atpase, EC 3.6.3.22
   L-Valine [extracellular] + H2O [extracellular] + ATP [cytosol] → ADP [cytosol] + Phosphate [cytosol] + H+ [cytosol] + L-Valine [cytosol]

29. Cotransport of L-glycine and H+
   2 Glycine [extracellular] + 2 H+ [extracellular] ⇌ 2 Glycine [cytosol] + 2 H+ [cytosol]

30. -
   L-Glutamate [extracellular] + L-Proline [extracellular] ⇌ L-Glutamate [cytosol] + L-Proline [cytosol]

31. sodium independent glutamine/arginine exchange
   L-Arginine [extracellular] + L-Glutamine [extracellular] ⇌ L-Arginine [cytosol] + L-Glutamine [cytosol]

32. Cotransport of L-alanine and H+
   2 L-Alanine [extracellular] + 2 H+ [extracellular] ⇌ 2 L-Alanine [cytosol] + 2 H+ [cytosol]

33. Cotransport of L-serine and H+
   2 L-Serine [extracellular] + 2 H+ [extracellular] ⇌ 2 L-Serine [cytosol] + 2 H+ [cytosol]

34. D-Glucose-ABC transport, EC 7.5.2.-
   D-Glucose [extracellular] + H2O [extracellular] + ATP [cytosol] → ADP [cytosol] + Phosphate [cytosol] + D-Glucose [cytosol] + H+ [cytosol]

35. tryptophan uptake
   L-Tryptophan [extracellular] ⇌ L-Tryptophan [cytosol]

36. Cotransport of L-leucine and H+
   2 H+ [extracellular] + 2 L-Leucine [extracellular] ⇌ 2 H+ [cytosol] + 2 L-Leucine [cytosol]

37. Cotransport of L-cysteine and H+
   2 H+ [extracellular] + 2 L-Cysteine [extracellular] ⇌ 2 H+ [cytosol] + 2 L-Cysteine [cytosol]

38. Atp Phosphohydrolase (Polar-Amino-Acid-Importing), EC 3.6.3.21
   L-Aspartate [extracellular] + H2O [extracellular] + ATP [cytosol] → ADP [cytosol] + Phosphate [cytosol] + L-Aspartate [cytosol] + H+ [cytosol]